# Microbial metabolism in diverse environments - Lentibacillus amyloliquefaciens (part 1 of 2)
KEGG pathway lao01120
Organism: Lentibacillus amyloliquefaciens (Prokaryotes > Bacteria > Bacilli > Lentibacillus)
The steps and any description are KEGG's general ones. This genome's genes are matched to them by orthology.
Class: Pathway map

## Catechol meta-cleavage, catechol => acetyl-CoA / 4-methylcatechol => propanoyl-CoA (module M00569, complete in this genome)
1) Catechol <=> 2-Hydroxymuconate semialdehyde. Catechol + Oxygen <=> 2-Hydroxymuconate semialdehyde (R00816, EC 1.13.11.2). Catalysed by catechol 2,3-dioxygenase: AOX59_08265; catechol 2,3-dioxygenase: AOX59_12310.
2) 2-Hydroxymuconate semialdehyde <=> 2-Hydroxymuconate. 2-Hydroxymuconate semialdehyde + NAD+ + H2O <=> 2-Hydroxymuconate + NADH + H+ (R02762, EC 1.2.1.85). Catalysed by aminomuconate-semialdehyde/2-hydroxymuconate-6-semialdehyde dehydrogenase: AOX59_17235.
3) 2-Hydroxymuconate <=> gamma-Oxalocrotonate (R03966, EC 5.3.2.6). Catalysed by 4-oxalocrotonate tautomerase: AOX59_17260.
4) gamma-Oxalocrotonate <=> 2-Hydroxy-2,4-pentadienoate. gamma-Oxalocrotonate <=> 2-Hydroxy-2,4-pentadienoate + CO2 (R02602, EC 4.1.1.77). Catalysed by 2-oxo-3-hexenedioate decarboxylase: AOX59_17255.
5) 2-Hydroxy-2,4-pentadienoate <=> 4-Hydroxy-2-oxopentanoate. 2-Hydroxy-2,4-pentadienoate + H2O <=> 4-Hydroxy-2-oxopentanoate (R02601, EC 4.2.1.80). Catalysed by 2-keto-4-pentenoate hydratase: AOX59_12430, AOX59_17240.
6) 4-Hydroxy-2-oxopentanoate <=> Pyruvate + Acetaldehyde. Acetaldehyde + Pyruvate <=> 4-Hydroxy-2-oxopentanoate (R00750, EC 4.1.3.39). Catalysed by 4-hydroxy 2-oxovalerate aldolase: AOX59_17250.
7) Acetaldehyde <=> Acetyl-CoA. Acetaldehyde + CoA + NAD+ <=> Acetyl-CoA + NADH + H+ (R00228, EC 1.2.1.10). Catalysed by acetaldehyde/propanal dehydrogenase: AOX59_17245.
8) New starting compound: 4-Methylcatechol <=> 2-Hydroxy-5-methyl-cis,cis-muconic semialdehyde. 4-Methylcatechol + Oxygen <=> 2-Hydroxy-5-methyl-cis,cis-muconic semialdehyde (R05295, EC 1.13.11.2). Catalysed by catechol 2,3-dioxygenase: AOX59_08265; catechol 2,3-dioxygenase: AOX59_12310.
9) 2-Hydroxy-5-methyl-cis,cis-muconic semialdehyde <=> 2-Hydroxy-5-methyl-cis,cis-muconate. 2-Hydroxy-5-methyl-cis,cis-muconic semialdehyde + NAD+ + H2O <=> 2-Hydroxy-5-methyl-cis,cis-muconate + NADH + H+ (R05353, EC 1.2.1.85). Catalysed by aminomuconate-semialdehyde/2-hydroxymuconate-6-semialdehyde dehydrogenase: AOX59_17235.
10) 2-Hydroxy-5-methyl-cis,cis-muconate <=> 2-Oxo-5-methyl-cis-muconate (R05389, EC 5.3.2.6). Catalysed by 4-oxalocrotonate tautomerase: AOX59_17260.
11) 2-Oxo-5-methyl-cis-muconate <=> 2-Hydroxy-cis-hex-2,4-dienoate. 2-Oxo-5-methyl-cis-muconate <=> 2-Hydroxy-cis-hex-2,4-dienoate + CO2 (R05374, EC 4.1.1.77). Catalysed by 2-oxo-3-hexenedioate decarboxylase: AOX59_17255.
12) 2-Hydroxy-cis-hex-2,4-dienoate <=> 4-Hydroxy-2-oxohexanoic acid. Reaction R05864. No gene is listed for this step.
13) 4-Hydroxy-2-oxohexanoic acid <=> Pyruvate + Propanal. Reaction R05298. No gene is listed for this step.
14) Propanal <=> Propanoyl-CoA. Propanal + NAD+ + CoA <=> Propanoyl-CoA + NADH + H+ (R09097, EC 1.2.1.87). Catalysed by acetaldehyde/propanal dehydrogenase: AOX59_17245.

## Ectoine biosynthesis, aspartate => ectoine (module M00033, complete in this genome)
1) L-Aspartate <=> 4-Phospho-L-aspartate. ATP + L-Aspartate <=> ADP + 4-Phospho-L-aspartate (R00480, EC 2.7.2.4). Catalysed by aspartate kinase: AOX59_02595, AOX59_05080.
2) 4-Phospho-L-aspartate <=> L-Aspartate 4-semialdehyde. L-Aspartate 4-semialdehyde + Orthophosphate + NADP+ <=> 4-Phospho-L-aspartate + NADPH + H+ (R02291, EC 1.2.1.11). Catalysed by aspartate-semialdehyde dehydrogenase: AOX59_02590.
3) L-Aspartate 4-semialdehyde <=> L-2,4-Diaminobutanoate. L-Glutamate + L-Aspartate 4-semialdehyde <=> 2-Oxoglutarate + L-2,4-Diaminobutanoate (R06977, EC 2.6.1.76). Catalysed by diaminobutyrate-2-oxoglutarate transaminase: AOX59_08210.
4) L-2,4-Diaminobutanoate <=> N(gamma)-Acetyldiaminobutyrate. L-2,4-Diaminobutanoate + Acetyl-CoA <=> N(gamma)-Acetyldiaminobutyrate + CoA (R06978, EC 2.3.1.178). Catalysed by L-2,4-diaminobutyric acid acetyltransferase: AOX59_08215.
5) N(gamma)-Acetyldiaminobutyrate <=> Ectoine. N(gamma)-Acetyldiaminobutyrate <=> H2O + Ectoine (R06979, EC 4.2.1.108). Catalysed by L-ectoine synthase: ectC (AOX59_08205).

## Pentose phosphate pathway, non-oxidative phase, fructose-6P => ribose-5P (module M00007, complete in this genome)
1) D-Fructose 6-phosphate + D-Glyceraldehyde 3-phosphate <=> D-Erythrose 4-phosphate + D-Xylulose 5-phosphate (R01067, EC 2.2.1.1). Catalysed by transketolase: AOX59_04050, AOX59_16175.
2) D-Erythrose 4-phosphate + D-Fructose 6-phosphate <=> Sedoheptulose 7-phosphate + D-Glyceraldehyde 3-phosphate. Sedoheptulose 7-phosphate + D-Glyceraldehyde 3-phosphate <=> D-Erythrose 4-phosphate + D-Fructose 6-phosphate (R08575, EC 2.2.1.2). Catalysed by transaldolase: AOX59_15595.
3) Sedoheptulose 7-phosphate + D-Glyceraldehyde 3-phosphate <=> D-Ribose 5-phosphate + D-Xylulose 5-phosphate (R01641, EC 2.2.1.1). Catalysed by transketolase: AOX59_04050, AOX59_16175.
4) D-Xylulose 5-phosphate <=> D-Ribulose 5-phosphate. D-Ribulose 5-phosphate <=> D-Xylulose 5-phosphate (R01529, EC 5.1.3.1). Catalysed by ribulose-phosphate 3-epimerase: AOX59_01695, AOX59_10605.
5) D-Ribulose 5-phosphate <=> D-Ribose 5-phosphate. D-Ribose 5-phosphate <=> D-Ribulose 5-phosphate (R01056, EC 5.3.1.6). Catalysed by ribose 5-phosphate isomerase A: AOX59_17900; ribose 5-phosphate isomerase B: AOX59_15660, AOX59_16810.

## Assimilatory sulfate reduction, sulfate => H2S (module M00176, complete in this genome)
1) Sulfate <=> Adenylyl sulfate. ATP + Sulfate <=> Diphosphate + Adenylyl sulfate (R00529, EC 2.7.7.4). Catalysed by sulfate adenylyltransferase: sat (AOX59_16920).
2) Adenylyl sulfate <=> 3'-Phosphoadenylyl sulfate. ATP + Adenylyl sulfate <=> ADP + 3'-Phosphoadenylyl sulfate (R00509, EC 2.7.1.25). Catalysed by adenylylsulfate kinase: AOX59_16930.
3) 3'-Phosphoadenylyl sulfate <=> Sulfite. Thioredoxin + 3'-Phosphoadenylyl sulfate <=> Thioredoxin disulfide + Sulfite + Adenosine 3',5'-bisphosphate (R02021, EC 1.8.4.8). Catalysed by phosphoadenosine phosphosulfate reductase: AOX59_10770, AOX59_16030.
4) Sulfite <=> Hydrogen sulfide. Hydrogen sulfide + 3 NADP+ + 3 H2O <=> Sulfite + 3 NADPH + 3 H+ (R00858, EC 1.8.1.2). Catalysed by sulfite reductase (NADPH) flavoprotein alpha-component: AOX59_10765; sulfite reductase (NADPH) hemoprotein beta-component: AOX59_10760.

## Phosphate acetyltransferase-acetate kinase pathway, acetyl-CoA => acetate (module M00579, complete in this genome)
1) Acetyl-CoA <=> Acetyl phosphate. Acetyl-CoA + Orthophosphate <=> CoA + Acetyl phosphate (R00230, EC 2.3.1.8). Catalysed by phosphate acetyltransferase: eutD (AOX59_15490).
2) Acetyl phosphate <=> Acetate. ATP + Acetate <=> ADP + Acetyl phosphate (R00315, EC 2.7.2.1). Catalysed by acetate kinase: AOX59_06915.

## Reductive pentose phosphate cycle (Calvin cycle) (module M00165, partly present)
1) CO2 + D-Ribulose 1,5-bisphosphate <=> 3-Phospho-D-glycerate. Reaction R00024. No gene is listed for this step.
2) 3-Phospho-D-glycerate <=> 3-Phospho-D-glyceroyl phosphate. ATP + 3-Phospho-D-glycerate <=> ADP + 3-Phospho-D-glyceroyl phosphate (R01512, EC 2.7.2.3). Catalysed by phosphoglycerate kinase: pgk (AOX59_18605).
3) 3-Phospho-D-glyceroyl phosphate <=> D-Glyceraldehyde 3-phosphate. D-Glyceraldehyde 3-phosphate + Orthophosphate + NAD+ <=> 3-Phospho-D-glyceroyl phosphate + NADH + H+ (R01061, EC 1.2.1.12, 1.2.1.59). Catalysed by glyceraldehyde 3-phosphate dehydrogenase (phosphorylating): AOX59_18600; glyceraldehyde-3-phosphate dehydrogenase (NAD(P)+) (phosphorylating): AOX59_06730. Alternatively: D-Glyceraldehyde 3-phosphate + Orthophosphate + NADP+ <=> 3-Phospho-D-glyceroyl phosphate + NADPH + H+ (R01063, EC 1.2.1.59). Catalysed by glyceraldehyde-3-phosphate dehydrogenase (NAD(P)+) (phosphorylating): AOX59_06730.
4) D-Glyceraldehyde 3-phosphate <=> Glycerone phosphate (R01015, EC 5.3.1.1). Catalysed by triosephosphate isomerase (TIM): tpiA (AOX59_18610).
5) D-Glyceraldehyde 3-phosphate + Glycerone phosphate <=> D-Fructose 1,6-bisphosphate. D-Fructose 1,6-bisphosphate <=> Glycerone phosphate + D-Glyceraldehyde 3-phosphate (R01068, EC 4.1.2.13). Catalysed by fructose-bisphosphate aldolase, class I: AOX59_17205.
6) D-Fructose 1,6-bisphosphate <=> D-Fructose 6-phosphate. D-Fructose 1,6-bisphosphate + H2O <=> D-Fructose 6-phosphate + Orthophosphate (R00762, EC 3.1.3.11). Catalysed by fructose-1,6-bisphosphatase II: glpX (AOX59_15605), AOX59_16815.
7) D-Fructose 6-phosphate + D-Glyceraldehyde 3-phosphate <=> D-Erythrose 4-phosphate + D-Xylulose 5-phosphate. Reaction R01067 (AOX59_04050, AOX59_16175), as in step 1 of module M00007.
8) D-Erythrose 4-phosphate + Glycerone phosphate <=> Sedoheptulose 1,7-bisphosphate. Sedoheptulose 1,7-bisphosphate <=> Glycerone phosphate + D-Erythrose 4-phosphate (R01829, EC 4.1.2.13). Catalysed by fructose-bisphosphate aldolase, class I: AOX59_17205.
9) From the product of step 7: D-Erythrose 4-phosphate + D-Fructose 6-phosphate <=> Sedoheptulose 7-phosphate + D-Glyceraldehyde 3-phosphate. Reaction R08575 (AOX59_15595), as in step 2 of module M00007.
10) From the product of step 8: Sedoheptulose 1,7-bisphosphate <=> Sedoheptulose 7-phosphate. Reaction R01845. No gene is listed for this step.
11) Sedoheptulose 7-phosphate + D-Glyceraldehyde 3-phosphate <=> D-Ribose 5-phosphate + D-Xylulose 5-phosphate. Reaction R01641 (AOX59_04050, AOX59_16175), as in step 3 of module M00007.
12) D-Ribose 5-phosphate <=> D-Ribulose 5-phosphate. Reaction R01056 (AOX59_17900, AOX59_15660, AOX59_16810), as in step 5 of module M00007.
13) From the product of step 11: D-Xylulose 5-phosphate <=> D-Ribulose 5-phosphate. Reaction R01529 (AOX59_01695, AOX59_10605), as in step 4 of module M00007.
14) D-Ribulose 5-phosphate <=> D-Ribulose 1,5-bisphosphate. Reaction R01523. No gene is listed for this step.

## Pentose phosphate pathway (Pentose phosphate cycle) (module M00004, partly present)
1) beta-D-Glucose 6-phosphate <=> D-Glucono-1,5-lactone 6-phosphate. Reaction R02736 or R10907. No gene is listed for this step.
2) D-Glucono-1,5-lactone 6-phosphate <=> 6-Phospho-D-gluconate. Reaction R02035. No gene is listed for this step.
3) 6-Phospho-D-gluconate <=> D-Ribulose 5-phosphate. 6-Phospho-D-gluconate + NADP+ <=> D-Ribulose 5-phosphate + CO2 + NADPH + H+ (R01528, EC 1.1.1.44). Catalysed by 6-phosphogluconate dehydrogenase: AOX59_16735. Alternatively: 6-Phospho-D-gluconate + NAD+ <=> D-Ribulose 5-phosphate + CO2 + NADH + H+ (R10221, EC 1.1.1.343). Catalysed by 6-phosphogluconate dehydrogenase: AOX59_16735.
4) D-Ribulose 5-phosphate <=> D-Xylulose 5-phosphate. Reaction R01529 (AOX59_01695, AOX59_10605), as in step 4 of module M00007.
5) From the product of step 3: D-Ribulose 5-phosphate <=> D-Ribose 5-phosphate. Reaction R01056 (AOX59_17900, AOX59_15660, AOX59_16810), as in step 5 of module M00007.
6) D-Ribose 5-phosphate + D-Xylulose 5-phosphate <=> Sedoheptulose 7-phosphate + D-Glyceraldehyde 3-phosphate. Reaction R01641 (AOX59_04050, AOX59_16175), as in step 3 of module M00007.
7) Sedoheptulose 7-phosphate + D-Glyceraldehyde 3-phosphate <=> D-Erythrose 4-phosphate + D-Fructose 6-phosphate. Reaction R08575 (AOX59_15595), as in step 2 of module M00007.
8) D-Erythrose 4-phosphate + D-Xylulose 5-phosphate <=> D-Fructose 6-phosphate + D-Glyceraldehyde 3-phosphate. Reaction R01067 (AOX59_04050, AOX59_16175), as in step 1 of module M00007.
9) D-Fructose 6-phosphate <=> alpha-D-Glucose 6-phosphate. alpha-D-Glucose 6-phosphate <=> D-Fructose 6-phosphate (R13199, EC 5.3.1.9). Catalysed by glucose-6-phosphate isomerase: AOX59_00595.
10) alpha-D-Glucose 6-phosphate <=> beta-D-Glucose 6-phosphate (R02739, EC 5.3.1.9). Catalysed by glucose-6-phosphate isomerase: AOX59_00595.

## Trans-cinnamate degradation, trans-cinnamate => acetyl-CoA (module M00545, partly present)
1) trans-Cinnamate <=> cis-3-(3-Carboxyethenyl)-3,5-cyclohexadiene-1,2-diol. trans-Cinnamate + Oxygen + NADH + H+ <=> cis-3-(3-Carboxyethenyl)-3,5-cyclohexadiene-1,2-diol + NAD+ (R06783, EC 1.14.12.19). Catalysed by 3-phenylpropionate/trans-cinnamate dioxygenase ferredoxin reductase component: AOX59_16850; 3-phenylpropionate/trans-cinnamate dioxygenase ferredoxin component: AOX59_16845.
2) cis-3-(3-Carboxyethenyl)-3,5-cyclohexadiene-1,2-diol <=> trans-2,3-Dihydroxycinnamate. Reaction R06785. No gene is listed for this step.
3) From the substrate of step 1: trans-Cinnamate => trans-3-Hydroxycinnamate. Reaction R06781. No gene is listed for this step.
4) trans-3-Hydroxycinnamate <=> trans-2,3-Dihydroxycinnamate. Reaction R06787. No gene is listed for this step.
5) trans-2,3-Dihydroxycinnamate <=> 2-Hydroxy-6-ketononatrienedioate. Reaction R06788. No gene is listed for this step.
6) 2-Hydroxy-6-ketononatrienedioate <=> 2-Hydroxy-2,4-pentadienoate. 2-Hydroxy-6-ketononatrienedioate + H2O <=> 2-Hydroxy-2,4-pentadienoate + Fumarate (R06789, EC 3.7.1.14). Catalysed by 2-hydroxy-6-oxonona-2,4-dienedioate hydrolase: AOX59_03380.
7) 2-Hydroxy-2,4-pentadienoate <=> 4-Hydroxy-2-oxopentanoate. Reaction R02601 (AOX59_12430, AOX59_17240), as in step 5 of module M00569.
8) 4-Hydroxy-2-oxopentanoate <=> Acetaldehyde. Reaction R00750 (AOX59_17250), as in step 6 of module M00569.
9) Acetaldehyde <=> Acetyl-CoA. Reaction R00228 (AOX59_17245), as in step 7 of module M00569.

## Further reactions
- Acetyl-CoA <=> Malonyl-CoA. ATP + Acetyl-CoA + HCO3- <=> ADP + Orthophosphate + Malonyl-CoA (R00742, EC 6.4.1.2). Catalysed by acetyl-CoA carboxylase, biotin carboxylase subunit: AOX59_04285, AOX59_05145; acetyl-CoA carboxylase carboxyl transferase subunit alpha: AOX59_06825; acetyl-CoA carboxylase carboxyl transferase subunit beta: AOX59_06830; acetyl-CoA carboxylase biotin carboxyl carrier protein: AOX59_04290, AOX59_05150.
- Propenoyl-CoA <=> Propanoyl-CoA. Propanoyl-CoA + NADP+ <=> Propenoyl-CoA + NADPH + H+ (R00919, EC 1.3.1.-). Catalysed by acrylyl-CoA reductase (NADPH): AOX59_09570.
- Propanoyl-CoA <=> (S)-Methylmalonyl-CoA. ATP + Propanoyl-CoA + HCO3- <=> ADP + Orthophosphate + (S)-Methylmalonyl-CoA (R01859, EC 6.4.1.3). Catalysed by propionyl-CoA carboxylase beta subunit: AOX59_05020.
- (R)-Methylmalonyl-CoA <=> Succinyl-CoA (R00833, EC 5.4.99.2). Catalysed by methylmalonyl-CoA mutase, N-terminal domain: AOX59_05030; methylmalonyl-CoA mutase, C-terminal domain: AOX59_05025.
- Succinate <=> Fumarate. Quinone + Succinate <=> Hydroquinone + Fumarate (R02164, EC 1.3.5.1). Catalysed by succinate dehydrogenase iron-sulfur subunit: sdhB (AOX59_06220); succinate dehydrogenase cytochrome b subunit: AOX59_06230.
- Fumarate <=> (S)-Malate. (S)-Malate <=> Fumarate + H2O (R01082, EC 4.2.1.2). Catalysed by fumarate hydratase, class II: AOX59_08875.
- Crotonoyl-CoA <=> (S)-3-Hydroxybutanoyl-CoA. (S)-3-Hydroxybutanoyl-CoA <=> Crotonoyl-CoA + H2O (R03026, EC 4.2.1.17). Catalysed by enoyl-CoA hydratase: AOX59_06260.
- (S)-3-Hydroxybutanoyl-CoA <=> Acetoacetyl-CoA. (S)-3-Hydroxybutanoyl-CoA + NAD+ <=> Acetoacetyl-CoA + NADH + H+ (R01975, EC 1.1.1.35). Catalysed by 3-hydroxyacyl-CoA dehydrogenase: AOX59_00195.
- Acetoacetyl-CoA <=> Acetyl-CoA. 2 Acetyl-CoA <=> CoA + Acetoacetyl-CoA (R00238, EC 2.3.1.16, 2.3.1.9). Catalysed by acetyl-CoA C-acetyltransferase: AOX59_02260, AOX59_15545, AOX59_18540; acetyl-CoA acyltransferase: AOX59_00200.
- Pyruvate <=> Oxaloacetate. ATP + Pyruvate + HCO3- <=> ADP + Orthophosphate + Oxaloacetate (R00344, EC 6.4.1.1). Catalysed by pyruvate carboxylase: AOX59_01300.
- Succinate <=> Succinyl-CoA. ATP + Succinate + CoA <=> ADP + Orthophosphate + Succinyl-CoA (R00405, EC 6.2.1.5). Catalysed by succinyl-CoA synthetase alpha subunit: AOX59_01860; succinyl-CoA synthetase beta subunit: sucC (AOX59_01855).
- 2-Oxoglutarate <=> Isocitrate. Isocitrate + NADP+ <=> 2-Oxoglutarate + CO2 + NADPH + H+ (R00267, EC 1.1.1.42). Catalysed by isocitrate dehydrogenase: AOX59_06790.
- Isocitrate <=> cis-Aconitate. Isocitrate <=> cis-Aconitate + H2O (R01900, EC 4.2.1.3). Catalysed by aconitate hydratase: AOX59_00950, AOX59_04200, AOX59_12105.
- cis-Aconitate <=> Citrate. Citrate <=> cis-Aconitate + H2O (R01325, EC 4.2.1.3). Catalysed by aconitate hydratase: AOX59_00950, AOX59_04200, AOX59_12105.
- (R)-3-Hydroxybutanoyl-CoA <=> Crotonoyl-CoA. (R)-3-Hydroxybutanoyl-CoA <=> Crotonoyl-CoA + H2O (R03027, EC 4.2.1.55). Catalysed by 3-hydroxybutyryl-CoA dehydratase: AOX59_06785.
- Oxaloacetate + Acetyl-CoA <=> Citrate. Citrate + CoA <=> Acetyl-CoA + H2O + Oxaloacetate (R00351, EC 2.3.3.1). Catalysed by citrate synthase: AOX59_06795.
- Isocitrate <=> Oxalosuccinate. Isocitrate + NADP+ <=> Oxalosuccinate + NADPH + H+ (R01899, EC 1.1.1.42). Catalysed by isocitrate dehydrogenase: AOX59_06790.
- Oxalosuccinate <=> 2-Oxoglutarate. Oxalosuccinate <=> 2-Oxoglutarate + CO2 (R00268, EC 1.1.1.42). Catalysed by isocitrate dehydrogenase: AOX59_06790.
- 2-Oxoglutarate <=> L-Glutamate. L-Glutamate + NADP+ + H2O <=> 2-Oxoglutarate + Ammonia + NADPH + H+ (R00248, EC 1.4.1.3, 1.4.1.4). Catalysed by glutamate dehydrogenase (NAD(P)+): AOX59_00980; glutamate dehydrogenase (NADP+): AOX59_13985.
- 5-Aminopentanoate <=> 5-Oxopentanoate. 5-Aminopentanoate + 2-Oxoglutarate <=> 5-Oxopentanoate + L-Glutamate (R02274, EC 2.6.1.48). Catalysed by 4-aminobutyrate aminotransferase / (S)-3-amino-2-methylpropionate transaminase / 5-aminovalerate transaminase: AOX59_17785.
- 5-Oxopentanoate <=> Glutarate. 5-Oxopentanoate + NAD+ + H2O <=> Glutarate + NADH + H+ (R02401, EC 1.2.1.20). Catalysed by succinate-semialdehyde dehydrogenase / glutarate-semialdehyde dehydrogenase: gabD (AOX59_17790).
- Glycine <=> L-Serine. 5,10-Methylenetetrahydrofolate + Glycine + H2O <=> Tetrahydrofolate + L-Serine (R00945, EC 2.1.2.1). Catalysed by glycine hydroxymethyltransferase: AOX59_15670.
- Hydroxypyruvate <=> D-Glycerate. D-Glycerate + NAD+ <=> Hydroxypyruvate + NADH + H+ (R01388, EC 1.1.1.26, 1.1.1.81). Catalysed by glyoxylate reductase: AOX59_00500; glyoxylate/hydroxypyruvate/2-ketogluconate reductase: AOX59_17775.
- D-Glycerate <=> 2-Phospho-D-glycerate. D-Glycerate + ATP <=> 2-Phospho-D-glycerate + ADP (R08572, EC 2.7.1.165). Catalysed by glycerate 2-kinase: AOX59_17935.
- 2-Phospho-D-glycerate <=> Phosphoenolpyruvate. 2-Phospho-D-glycerate <=> Phosphoenolpyruvate + H2O (R00658, EC 4.2.1.11). Catalysed by enolase 1/2/3: eno (AOX59_18620).
- 2-(1,2-Epoxy-1,2-dihydrophenyl)acetyl-CoA <=> 2-Oxepin-2(3H)-ylideneacetyl-CoA (R09837, EC 5.3.3.18). Catalysed by 2-(1,2-epoxy-1,2-dihydrophenyl)acetyl-CoA isomerase: AOX59_08850.
- 3-Oxo-5,6-dehydrosuberyl-CoA <=> 5-Carboxy-2-pentenoyl-CoA. 3-Oxo-5,6-dehydrosuberyl-CoA + CoA <=> 5-Carboxy-2-pentenoyl-CoA + Acetyl-CoA (R09839, EC 2.3.1.223). Catalysed by 2-(1,2-epoxy-1,2-dihydrophenyl)acetyl-CoA isomerase: AOX59_08850.
- (3S)-3-Hydroxyadipyl-CoA <=> 3-Oxoadipyl-CoA. (3S)-3-Hydroxyadipyl-CoA + NAD+ <=> 3-Oxoadipyl-CoA + NADH + H+ (R06941, EC 1.1.1.157). Catalysed by 3-hydroxybutyryl-CoA dehydrogenase: AOX59_15550, AOX59_17270, AOX59_18545.
- 3-Oxoadipyl-CoA <=> Succinyl-CoA. Succinyl-CoA + Acetyl-CoA <=> CoA + 3-Oxoadipyl-CoA (R00829, EC 2.3.1.16). Catalysed by acetyl-CoA acyltransferase: AOX59_00200.
- Acetate <=> Acetyl-CoA. ATP + Acetate + CoA <=> AMP + Diphosphate + Acetyl-CoA (R00235, EC 6.2.1.1). Catalysed by acetyl-CoA synthetase: AOX59_10390, AOX59_13615, AOX59_14300.
- Formate + Tetrahydrofolate <=> 10-Formyltetrahydrofolate. Tetrahydrofolate + Formate + ATP <=> ADP + Orthophosphate + 10-Formyltetrahydrofolate (R00943, EC 6.3.4.3). Catalysed by formate--tetrahydrofolate ligase: AOX59_04460.
- 10-Formyltetrahydrofolate <=> 5,10-Methenyltetrahydrofolate. 5,10-Methenyltetrahydrofolate + H2O <=> 10-Formyltetrahydrofolate + H+ (R01655, EC 3.5.4.9). Catalysed by methylenetetrahydrofolate dehydrogenase (NADP+) / methenyltetrahydrofolate cyclohydrolase: AOX59_05130.
- 5,10-Methenyltetrahydrofolate <=> 5,10-Methylenetetrahydrofolate. 5,10-Methylenetetrahydrofolate + NADP+ <=> 5,10-Methenyltetrahydrofolate + NADPH (R01220, EC 1.5.1.5). Catalysed by methylenetetrahydrofolate dehydrogenase (NADP+) / methenyltetrahydrofolate cyclohydrolase: AOX59_05130.
- 5,10-Methylenetetrahydrofolate <=> 5-Methyltetrahydrofolate. 5-Methyltetrahydrofolate + NAD+ <=> 5,10-Methylenetetrahydrofolate + NADH + H+ (R07168, EC 1.5.1.54). Catalysed by methylenetetrahydrofolate reductase (NADH): AOX59_03130.
- Maleamate <=> Maleic acid. Maleic acid + Ammonia <=> Maleamate + H2O (R03540, EC 3.5.1.107). Catalysed by maleamate amidohydrolase: AOX59_16885.
- p-Cumate <=> cis-2,3-Dihydroxy-2,3-dihydro-p-cumate. p-Cumate + Oxygen + NADH + H+ <=> cis-2,3-Dihydroxy-2,3-dihydro-p-cumate + NAD+ (R05247, EC 1.14.12.25). Catalysed by p-cumate 2,3-dioxygenase subunit alpha: AOX59_08280; p-cumate 2,3-dioxygenase subunit beta: AOX59_08275.
- Ascorbate <=> L-Ascorbate 6-phosphate. Protein N(pi)-phospho-L-histidine + Ascorbate <=> Protein histidine + L-Ascorbate 6-phosphate (R07671, EC 2.7.1.194). Catalysed by ascorbate PTS system EIIA or EIIAB component: AOX59_03755; ascorbate PTS system EIIB component: AOX59_03760; ascorbate PTS system EIIC component: AOX59_03765.
- L-Ribulose 5-phosphate <=> D-Xylulose 5-phosphate (R05850, EC 5.1.3.4). Catalysed by L-ribulose-5-phosphate 4-epimerase: araD (AOX59_10570).
- 2-Dehydro-3-deoxy-D-gluconate <=> 2-Dehydro-3-deoxy-6-phospho-D-gluconate. ATP + 2-Dehydro-3-deoxy-D-gluconate <=> ADP + 2-Dehydro-3-deoxy-6-phospho-D-gluconate (R01541, EC 2.7.1.45). Catalysed by 2-dehydro-3-deoxygluconokinase: AOX59_16745.
- 3-Oxopropanoate <=> Acetyl-CoA. 3-Oxopropanoate + CoA + NAD+ <=> Acetyl-CoA + CO2 + NADH + H+ (R00705, EC 1.2.1.18, 1.2.1.27). Catalysed by malonate-semialdehyde dehydrogenase (acetylating) / methylmalonate-semialdehyde dehydrogenase: AOX59_03810, AOX59_17365.
- 3-Oxopropanoate <=> Acetyl-CoA. 3-Oxopropanoate + CoA + NADP+ <=> Acetyl-CoA + CO2 + NADPH + H+ (R00706, EC 1.2.1.18). Catalysed by malonate-semialdehyde dehydrogenase (acetylating) / methylmalonate-semialdehyde dehydrogenase: AOX59_03810, AOX59_17365.
- D-Fructose 6-phosphate <=> D-Fructose 1,6-bisphosphate. ATP + D-Fructose 6-phosphate <=> ADP + D-Fructose 1,6-bisphosphate (R00756, EC 2.7.1.11). Catalysed by 6-phosphofructokinase 1: AOX59_06815; ATP-dependent phosphofructokinase / diphosphate-dependent phosphofructokinase: AOX59_17145.
- Oxaloacetate <=> Phosphoenolpyruvate. ATP + Oxaloacetate <=> ADP + Phosphoenolpyruvate + CO2 (R00341, EC 4.1.1.49). Catalysed by phosphoenolpyruvate carboxykinase (ATP): AOX59_07320.
- Ectoine <=> N(alpha)-Acetyl-L-2,4-diaminobutyrate. Ectoine + H2O <=> N(alpha)-Acetyl-L-2,4-diaminobutyrate (R09800, EC 3.5.4.44). Catalysed by ectoine hydrolase: AOX59_17770.
- Nitrite <=> Nitrate. Nitrite + Acceptor + H2O <=> Nitrate + Reduced acceptor (R00798, EC 1.7.99.-). Catalysed by nitrate reductase / nitrite oxidoreductase, alpha subunit: narZ (AOX59_04365); nitrate reductase / nitrite oxidoreductase, beta subunit: narH (AOX59_04360).
- Nitrate <=> Nitrite. Nitrate + Hydroquinone <=> Nitrite + Quinone + H2O (R09497, EC 1.7.5.1). Catalysed by nitrate reductase / nitrite oxidoreductase, alpha subunit: narZ; nitrate reductase / nitrite oxidoreductase, beta subunit: narH.
- Thiosulfate <=> Tetrathionate. 2 Thiosulfate + Decylubiquinone <=> Tetrathionate + Decylubiquinol (R07177, EC 1.8.5.2). Catalysed by thiosulfate dehydrogenase (quinone) large subunit: AOX59_14635.
- 2-Methylcitrate <=> (Z)-But-2-ene-1,2,3-tricarboxylate. 2-Methylcitrate <=> (Z)-But-2-ene-1,2,3-tricarboxylate + H2O (R04424, EC 4.2.1.79). Catalysed by 2-methylcitrate dehydratase: prpD (AOX59_09465), AOX59_17845.
- (S)-Malate <=> Oxaloacetate. (S)-Malate + Quinone <=> Oxaloacetate + Hydroquinone (R00361, EC 1.1.5.4). Catalysed by malate dehydrogenase (quinone): AOX59_10630, AOX59_14020, AOX59_14210.
- Acetaldehyde <=> Acetate. Acetaldehyde + NAD+ + H2O <=> Acetate + NADH + H+ (R00710, EC 1.2.1.3). Catalysed by aldehyde dehydrogenase (NAD+): AOX59_02510, AOX59_02530, AOX59_05005, AOX59_13580, AOX59_17315.
- Acetaldehyde <=> Acetate. Acetaldehyde + NADP+ + H2O <=> Acetate + NADPH + H+ (R00711, EC 1.2.1.-). Catalysed by aldehyde dehydrogenase: AOX59_18155.
- Glycolate <=> Glyoxylate. Glycolate + NADP+ <=> Glyoxylate + NADPH + H+ (R00465, EC 1.1.1.79). Catalysed by glyoxylate/hydroxypyruvate/2-ketogluconate reductase: AOX59_17775.
- Glycolate <=> Glyoxylate. Glycolate + Oxygen <=> Glyoxylate + Hydrogen peroxide (R00475, EC 1.1.3.15). Catalysed by glycolate dehydrogenase FAD-linked subunit: AOX59_16100; glycolate dehydrogenase FAD-binding subunit: AOX59_16090; glycolate dehydrogenase iron-sulfur subunit: AOX59_16095.
